A KEGG organism pathway
Organism: Corynebacterium sp. ATCC 6931 (Prokaryotes > Bacteria > Actinomycetota > Corynebacterium)
Projected from a reference pathway through KEGG orthologs, so not all of it need apply to this organism.

Reactions
* 2-Oxo-2,3-dihydrofuran-5-acetate => 3-Oxoadipate. 2-Oxo-2,3-dihydrofuran-5-acetate + H2O <=> 3-Oxoadipate (R02991, EC 3.1.1.24). Catalysed by 3-oxoadipate enol-lactonase: DR71_496.
* 2-Carboxy-2,5-dihydro-5-oxofuran-2-acetate => 2-Oxo-2,3-dihydrofuran-5-acetate. 2-Carboxy-2,5-dihydro-5-oxofuran-2-acetate <=> 2-Oxo-2,3-dihydrofuran-5-acetate + CO2 (R03470, EC 4.1.1.44). Catalysed by 4-carboxymuconolactone decarboxylase: DR71_1945.
* 1-Hydroxymethylnaphthalene => 1-Naphthaldehyde. 1-Hydroxymethylnaphthalene + NAD+ <=> 1-Naphthaldehyde + NADH + H+ (R06917, EC 1.1.1.1). Catalysed by alcohol dehydrogenase, propanol-preferring: DR71_892.
* (2-Naphthyl)methanol => 2-Naphthaldehyde. (2-Naphthyl)methanol + NAD+ <=> 2-Naphthaldehyde + NADH + H+ (R06927, EC 1.1.1.1). Catalysed by alcohol dehydrogenase, propanol-preferring: DR71_892.

Name of this pathway: Degradation of aromatic compounds - Corynebacterium sp. ATCC 6931
KEGG pathway coa01220
Class: Pathway map

Microorganisms are known to be capable of degrading diverse chemical substances including man-made chemicals in the environment that are mostly aromatic compounds. This diagram illustrates combination patterns of reaction modules for biodegradation of aromatic compounds, consisting of three main types of ring dihydroxylation modules, followed by meta- or ortho-cleavage modules, together with an optional preprocessing module for converting methyl group to carboxyl group on the aromatic ring.
